One subsystem of Psychrobacter_sp_A1_bc48_testmultiplegenomes (TheMEMOLab/SalmonMicrobialGenomeAtlas_SMGA), a genome-scale metabolic model of an organism or community that the file does not name: 7 reactions and 16 genes.
The model file names no subsystems; reactions are grouped by the subsystem or pathway that their identifiers have in BiGG, VMH, KEGG or MetaCyc, so a group may be only a fragment of its pathway.

1. acetaldehyde NAD plus oxidoreductase CoA acetylating, EC 1.2.1.10
   NAD+ + CoA + Acetaldehyde <=> H+ + NADH + Acetyl-CoA  (cytosol)
   Genes: Psychrobacter_sp._A1_bc48__testmultiplegenomes.RAST.CDS.2548 or Psychrobacter_sp._A1_bc48__testmultiplegenomes.RAST.CDS.1665 or Psychrobacter_sp._A1_bc48__testmultiplegenomes.RAST.CDS.1156

2. Succinyl CoA acetyl CoA C acyltransferase, EC 2.3.1.-, 2.3.1.16, 2.3.1.174
   5 H+ + Acetyl-CoA + Succinyl-CoA => CoA + 3-Oxoadipyl-CoA  (cytosol)
   Genes: Psychrobacter_sp._A1_bc48__testmultiplegenomes.RAST.CDS.1429

3. S 3 hydroxyacyl CoA NAD plus oxidoreductase, EC 1.1.1.157, 1.1.1.35
   4 H+ + NAD+ + (3S)-3-Hydroxyadipyl-CoA <=> NADH + 3-Oxoadipyl-CoA  (cytosol)
   Genes: (Psychrobacter_sp._A1_bc48__testmultiplegenomes.RAST.CDS.1428 or Psychrobacter_sp._A1_bc48__testmultiplegenomes.RAST.CDS.3011 or Psychrobacter_sp._A1_bc48__testmultiplegenomes.RAST.CDS.1049) and Psychrobacter_sp._A1_bc48__testmultiplegenomes.RAST.CDS.1049

4. L Phenylalanine 2 oxoglutarate aminotransferase, EC 2.6.1.1, 2.6.1.5, 2.6.1.57
   2-Oxoglutarate + L-Phenylalanine <=> L-Glutamate + Phenylpyruvate  (cytosol)
   Genes: Psychrobacter_sp._A1_bc48__testmultiplegenomes.RAST.CDS.1927 or (Psychrobacter_sp._A1_bc48__testmultiplegenomes.RAST.CDS.2972 and Psychrobacter_sp._A1_bc48__testmultiplegenomes.RAST.CDS.1963) or (Psychrobacter_sp._A1_bc48__testmultiplegenomes.RAST.CDS.2083 or Psychrobacter_sp._A1_bc48__testmultiplegenomes.RAST.CDS.2363)

5. Phenylpyruvate oxygen oxidoreductase hydroxylating decarboxylating, EC 1.13.11.27
   O2 + Phenylpyruvate => CO2 + 2-Hydroxyphenylacetate  (cytosol)
   Genes: Psychrobacter_sp._A1_bc48__testmultiplegenomes.RAST.CDS.1925

6. 4 hydroxy 2 oxopentanoate pyruvate lyase acetaldehyde forming, EC 4.1.3.39
   Pyruvate + Acetaldehyde <=> 4-Hydroxy-2-oxopentanoate  (cytosol)
   Genes: Psychrobacter_sp._A1_bc48__testmultiplegenomes.RAST.CDS.377 or Psychrobacter_sp._A1_bc48__testmultiplegenomes.RAST.CDS.376

7. L Phenylalanine tetrahydrobiopterin oxygen oxidoreductase 4 hydroxylating, EC 1.14.16.1
   O2 + L-Phenylalanine + Tetrahydrobiopterin => H2O + L-Tyrosine + 6,7-Dihydrobiopterin  (cytosol)
   Genes: Psychrobacter_sp._A1_bc48__testmultiplegenomes.RAST.CDS.1924

Subsystem: Phenylalanine metabolism